ecModel (SysBioChalmers/EnzymeConstrained_humanModels): Pyrimidine metabolism (part 1 of 2)
Organism: Homo sapiens
398 reactions and 76 genes.

1. HMR_8637
   cytosine + H2O -> NH3 + uracil  (cytosol)

2. HMR_4343, EC 2.4.2.9
   PRPP + uracil -> PPi + UMP  (cytosol)
   Genes: UPRT

3. (arm)
   H2O + UMP -> pmet_HMR_3970  (cytosol)
   Genes: NT5C2 or NT5C1A or NT5C3A or NT5C or NT5E or NT5C3B or NT5C1B or NT5M or NT5C1B-RDH14

4. (No1)
   9.6117e-07 prot_P49902 [extracellular] + pmet_HMR_3970 [cytosol] -> Pi [cytosol] + uridine [cytosol]
   Genes: NT5C2

5. (arm)
   ITP + uridine -> pmet_HMR_3969  (cytosol)
   Genes: UCK1 or UCK2

6. (No1)
   8.6806e-05 prot_Q9HA47 [extracellular] + pmet_HMR_3969 [cytosol] -> H+ [cytosol] + IDP [cytosol] + UMP [cytosol]
   Genes: UCK1

7. (reversible) (No1)
   ATP [cytosol] + UMP [cytosol] + 1.4775e-06 prot_P30085 [extracellular] -> ADP [cytosol] + UDP [cytosol]
   Genes: CMPK1

8. (No2)
   8.6806e-05 prot_Q9BZX2 [extracellular] + pmet_HMR_3969 [cytosol] -> H+ [cytosol] + IDP [cytosol] + UMP [cytosol]
   Genes: UCK2

9. (arm)
   Pi + uridine -> pmet_HMR_4579  (cytosol)
   Genes: UPP2 or UPP1

10. (No1)
   pmet_HMR_4579 [cytosol] + 7.7375e-06 prot_O95045 [extracellular] -> ribose-1-phosphate [cytosol] + uracil [cytosol]
   Genes: UPP2

11. (reversible) (arm)
   ribose-1-phosphate + uracil -> pmet_HMR_4579_REV  (cytosol)
   Genes: UPP2 or UPP1

12. (reversible) (No1)
   6.5591e-05 prot_O95045 [extracellular] + pmet_HMR_4579_REV [cytosol] -> Pi [cytosol] + uridine [cytosol]
   Genes: UPP2

13. (arm)
   ATP + uridine -> pmet_HMR_5299  (cytosol)
   Genes: UCK1 or UCK2 or UCKL1

14. (No1)
   8.6806e-05 prot_Q9HA47 [extracellular] + pmet_HMR_5299 [cytosol] -> ADP [cytosol] + H+ [cytosol] + UMP [cytosol]
   Genes: UCK1

15. (No2)
   8.6806e-05 prot_Q9BZX2 [extracellular] + pmet_HMR_5299 [cytosol] -> ADP [cytosol] + H+ [cytosol] + UMP [cytosol]
   Genes: UCK2

16. (No3)
   8.6806e-05 prot_Q9NWZ5 [extracellular] + pmet_HMR_5299 [cytosol] -> ADP [cytosol] + H+ [cytosol] + UMP [cytosol]
   Genes: UCKL1

17. (arm)
   dUTP + uridine -> pmet_HMR_5352  (cytosol)
   Genes: UCK1 or UCK2 or UCKL1

18. (No1)
   8.6806e-05 prot_Q9HA47 [extracellular] + pmet_HMR_5352 [cytosol] -> dUDP [cytosol] + H+ [cytosol] + UMP [cytosol]
   Genes: UCK1

19. (reversible) (arm)
   ATP + dUDP -> pmet_HMR_4673_REV  (cytosol)
   Genes: NME1-NME2 or NME3 or NME4 or NME5 or NME7 or NME6 or NME1 or NME2

20. (reversible) (No1)
   1.0522e-06 prot_Q13232 [extracellular] + pmet_HMR_4673_REV [cytosol] -> ADP [cytosol] + dUTP [cytosol]
   Genes: NME3

21. DUTP Diphosphatase, EC 3.6.1.-, 3.6.1.23, 3.6.1.9
   dUTP + H2O -> dUMP + H+ + PPi  (cytosol)

22. (arm)
   dUMP + H2O -> pmet_HMR_4642  (cytosol)
   Genes: NT5C or NT5M

23. (No1)
   2.8607e-07 prot_Q8TCD5 [extracellular] + pmet_HMR_4642 [cytosol] -> deoxyuridine [cytosol] + Pi [cytosol]
   Genes: NT5C

24. (No1)
   deoxyuridine [cytosol] + dGTP [cytosol] + 5.2411e-05 prot_P04183 [extracellular] -> dGDP [cytosol] + dUMP [cytosol] + H+ [cytosol]
   Genes: TK1

25. (No1)
   5,10-methylene-THF [cytosol] + dUMP [cytosol] + 5.787e-06 prot_P04818 [extracellular] -> dihydrofolate [cytosol] + dTMP [cytosol]
   Genes: TYMS

26. (reversible) (No1)
   dihydrofolate [cytosol] + dTMP [cytosol] + 5.787e-06 prot_P04818 [extracellular] -> 5,10-methylene-THF [cytosol] + dUMP [cytosol]
   Genes: TYMS

27. (arm)
   dTMP + H2O -> pmet_HMR_4056  (cytosol)
   Genes: ACP3 or NT5C2 or NT5C1A or NT5C3A or NT5C or NT5E or NT5C3B or RBAK or NT5C1B or NT5M or NT5C1B-RDH14

28. (No1)
   9.6117e-07 prot_P15309 [extracellular] + pmet_HMR_4056 [cytosol] -> Pi [cytosol] + thymidine [cytosol]
   Genes: ACP3

29. (reversible) (arm)
   Pi + thymidine -> pmet_HMR_4485_REV  (cytosol)
   Genes: TYMP or PNP

30. (reversible) (No1)
   3.3875e-05 prot_P19971 [extracellular] + pmet_HMR_4485_REV [cytosol] -> 2-deoxy-D-ribose-1-phosphate [cytosol] + thymine [cytosol]
   Genes: TYMP

31. HMR_8072
   2-deoxy-D-ribose-1-phosphate + H2O -> deoxyribose + Pi  (cytosol)

32. (arm)
   2-deoxy-D-ribose-1-phosphate + thymine -> pmet_HMR_4485  (cytosol)
   Genes: TYMP or PNP

33. (No1)
   3.3875e-05 prot_P19971 [extracellular] + pmet_HMR_4485 [cytosol] -> Pi [cytosol] + thymidine [cytosol]
   Genes: TYMP

34. (No2)
   2.5253e-06 prot_P00491 [extracellular] + pmet_HMR_4485 [cytosol] -> Pi [cytosol] + thymidine [cytosol]
   Genes: PNP

35. (No1)
   H+ [cytosol] + NADH [cytosol] + thymine [cytosol] + 0.00024958 prot_Q12882 [extracellular] -> dihydrothymine [cytosol] + NAD+ [cytosol]
   Genes: DPYD

36. (No1)
   dihydrothymine [cytosol] + H2O [cytosol] + 6.1728e-07 prot_Q14117 [extracellular] -> 3-ureidoisobutyrate [cytosol] + H+ [cytosol]
   Genes: DPYS

37. (No1)
   3-ureidoisobutyrate [cytosol] + H+ [cytosol] + H2O [cytosol] + 0.0013694 prot_Q9UBR1 [extracellular] -> CO2 [cytosol] + D-3-amino-isobutanoate [cytosol] + NH3 [cytosol]
   Genes: UPB1

38. Beta-Ureidopropionase (D-3-Amino-Isobutanoate Forming) (No1)
   3-ureidoisobutyrate [cytosol] + 2 H+ [cytosol] + H2O [cytosol] + 0.0013694 prot_Q9UBR1 [extracellular] -> CO2 [cytosol] + D-3-amino-isobutanoate [cytosol] + NH4+ [cytosol]
   Genes: UPB1

39. (No1)
   H+ [cytosol] + NADPH [cytosol] + thymine [cytosol] + 0.00024958 prot_Q12882 [extracellular] -> dihydrothymine [cytosol] + NADP+ [cytosol]
   Genes: DPYD

40. (reversible) (No2)
   2.5253e-06 prot_P00491 [extracellular] + pmet_HMR_4485_REV [cytosol] -> 2-deoxy-D-ribose-1-phosphate [cytosol] + thymine [cytosol]
   Genes: PNP

41. (No2)
   9.6117e-07 prot_P49902 [extracellular] + pmet_HMR_4056 [cytosol] -> Pi [cytosol] + thymidine [cytosol]
   Genes: NT5C2

42. (No3)
   9.6117e-07 prot_Q9BXI3 [extracellular] + pmet_HMR_4056 [cytosol] -> Pi [cytosol] + thymidine [cytosol]
   Genes: NT5C1A

43. (No4)
   9.6117e-07 prot_Q9H0P0 [extracellular] + pmet_HMR_4056 [cytosol] -> Pi [cytosol] + thymidine [cytosol]
   Genes: NT5C3A

44. (No5)
   4.5687e-05 prot_Q8TCD5 [extracellular] + pmet_HMR_4056 [cytosol] -> Pi [cytosol] + thymidine [cytosol]
   Genes: NT5C

45. (No6)
   9.6117e-07 prot_P21589 [extracellular] + pmet_HMR_4056 [cytosol] -> Pi [cytosol] + thymidine [cytosol]
   Genes: NT5E

46. (No7)
   9.6117e-07 prot_Q969T7 [extracellular] + pmet_HMR_4056 [cytosol] -> Pi [cytosol] + thymidine [cytosol]
   Genes: NT5C3B

47. (No8)
   9.6117e-07 prot_Q9NYW8 [extracellular] + pmet_HMR_4056 [cytosol] -> Pi [cytosol] + thymidine [cytosol]
   Genes: RBAK

48. (No9)
   9.6117e-07 prot_Q96P26 [extracellular] + pmet_HMR_4056 [cytosol] -> Pi [cytosol] + thymidine [cytosol]
   Genes: NT5C1B

49. (No10)
   4.5687e-05 prot_Q9NPB1 [extracellular] + pmet_HMR_4056 [cytosol] -> Pi [cytosol] + thymidine [cytosol]
   Genes: NT5M

50. (reversible) (No1)
   ATP [cytosol] + dTMP [cytosol] + 9.2593e-05 prot_P23919 [extracellular] -> ADP [cytosol] + dTDP [cytosol]
   Genes: DTYMK

51. (No1)
   ADP [cytosol] + dTDP [cytosol] + 5.787e-05 prot_P23919 [extracellular] -> ATP [cytosol] + dTMP [cytosol]
   Genes: DTYMK

52. (arm)
   dTDP + H+ + PEP -> pmet_HMR_6627  (cytosol)
   Genes: PKM or PKLR

53. (No1)
   2.3501e-07 prot_P14618 [extracellular] + pmet_HMR_6627 [cytosol] -> dTTP [cytosol] + pyruvate [cytosol]
   Genes: PKM

54. (arm)
   dADP + dTTP -> pmet_HMR_6614  (cytosol)
   Genes: NME1-NME2 or NME3 or NME4 or NME5 or NME7 or NME6 or NME1 or NME2

55. (No1)
   1.9841e-07 prot_Q13232 [extracellular] + pmet_HMR_6614 [cytosol] -> dATP [cytosol] + dTDP [cytosol]
   Genes: NME3

56. (reversible) (arm)
   dATP + dTDP -> pmet_HMR_6614_REV  (cytosol)
   Genes: NME1-NME2 or NME3 or NME4 or NME5 or NME7 or NME6 or NME1 or NME2

57. (reversible) (No1)
   2.0886e-05 prot_Q13232 [extracellular] + pmet_HMR_6614_REV [cytosol] -> dADP [cytosol] + dTTP [cytosol]
   Genes: NME3

58. (arm)
   ADP + dTTP -> pmet_HMR_4635  (cytosol)
   Genes: NME1-NME2 or NME3 or NME4 or NME5 or NME7 or NME6 or NME1 or NME2

59. (No1)
   1.9841e-07 prot_Q13232 [extracellular] + pmet_HMR_4635 [cytosol] -> ATP [cytosol] + dTDP [cytosol]
   Genes: NME3

60. (reversible) (arm)
   ATP + dTDP -> pmet_HMR_4635_REV  (cytosol)
   Genes: NME1-NME2 or NME3 or NME4 or NME5 or NME7 or NME6 or NME1 or NME2

61. (reversible) (No1)
   2.0886e-05 prot_Q13232 [extracellular] + pmet_HMR_4635_REV [cytosol] -> ADP [cytosol] + dTTP [cytosol]
   Genes: NME3

62. (reversible) (arm)
   dTTP + pyruvate -> pmet_HMR_6627_REV  (cytosol)
   Genes: PKM or PKLR

63. (reversible) (No1)
   2.3501e-07 prot_P14618 [extracellular] + pmet_HMR_6627_REV [cytosol] -> dTDP [cytosol] + H+ [cytosol] + PEP [cytosol]
   Genes: PKM

64. (arm)
   H+ + PEP + UDP -> pmet_HMR_4210  (cytosol)
   Genes: PKM or PKLR

65. (No1)
   2.3501e-07 prot_P14618 [extracellular] + pmet_HMR_4210 [cytosol] -> pyruvate [cytosol] + UTP [cytosol]
   Genes: PKM

66. (arm)
   ADP + UTP -> pmet_HMR_4006  (cytosol)
   Genes: NME1-NME2 or NME3 or NME4 or NME5 or NME7 or NME6 or NME1 or NME2

67. (No1)
   1.9841e-07 prot_Q13232 [extracellular] + pmet_HMR_4006 [cytosol] -> ATP [cytosol] + UDP [cytosol]
   Genes: NME3

68. (No2)
   1.9841e-07 prot_O00746 [extracellular] + pmet_HMR_4006 [cytosol] -> ATP [cytosol] + UDP [cytosol]
   Genes: NME4

69. (No3)
   1.9841e-07 prot_P56597 [extracellular] + pmet_HMR_4006 [cytosol] -> ATP [cytosol] + UDP [cytosol]
   Genes: NME5

70. (No4)
   1.9841e-07 prot_Q9Y5B8 [extracellular] + pmet_HMR_4006 [cytosol] -> ATP [cytosol] + UDP [cytosol]
   Genes: NME7

71. (No5)
   1.9841e-07 prot_O75414 [extracellular] + pmet_HMR_4006 [cytosol] -> ATP [cytosol] + UDP [cytosol]
   Genes: NME6

72. (No6)
   1.9841e-07 prot_P15531 [extracellular] + pmet_HMR_4006 [cytosol] -> ATP [cytosol] + UDP [cytosol]
   Genes: NME1

73. (No7)
   1.9841e-07 prot_P22392 [extracellular] + pmet_HMR_4006 [cytosol] -> ATP [cytosol] + UDP [cytosol]
   Genes: NME2

74. (arm)
   ATP + NH3 + UTP -> pmet_HMR_4032  (cytosol)
   Genes: CTPS2 or CTPS1

75. (No1)
   pmet_HMR_4032 [cytosol] + 1.9841e-05 prot_Q9NRF8 [extracellular] -> ADP [cytosol] + CTP [cytosol] + H+ [cytosol] + Pi [cytosol]
   Genes: CTPS2

76. (arm)
   ADP + CTP -> pmet_HMR_4028  (cytosol)
   Genes: NME1-NME2 or NME3 or NME4 or NME5 or NME7 or NME6 or NME1 or NME2

77. (No1)
   1.213e-06 prot_Q13232 [extracellular] + pmet_HMR_4028 [cytosol] -> ATP [cytosol] + CDP [cytosol]
   Genes: NME3

78. (reversible) (arm)
   ATP + CDP -> pmet_HMR_4028_REV  (cytosol)
   Genes: NME1-NME2 or NME3 or NME4 or NME5 or NME7 or NME6 or NME1 or NME2

79. (reversible) (No1)
   1.0522e-06 prot_Q13232 [extracellular] + pmet_HMR_4028_REV [cytosol] -> ADP [cytosol] + CTP [cytosol]
   Genes: NME3

80. (reversible) (No2)
   1.0522e-06 prot_O00746 [extracellular] + pmet_HMR_4028_REV [cytosol] -> ADP [cytosol] + CTP [cytosol]
   Genes: NME4

81. (reversible) (No3)
   1.0522e-06 prot_P56597 [extracellular] + pmet_HMR_4028_REV [cytosol] -> ADP [cytosol] + CTP [cytosol]
   Genes: NME5

82. (reversible) (No4)
   1.0522e-06 prot_Q9Y5B8 [extracellular] + pmet_HMR_4028_REV [cytosol] -> ADP [cytosol] + CTP [cytosol]
   Genes: NME7

83. (reversible) (No5)
   1.0522e-06 prot_O75414 [extracellular] + pmet_HMR_4028_REV [cytosol] -> ADP [cytosol] + CTP [cytosol]
   Genes: NME6

84. (reversible) (No6)
   1.0522e-06 prot_P15531 [extracellular] + pmet_HMR_4028_REV [cytosol] -> ADP [cytosol] + CTP [cytosol]
   Genes: NME1

85. (reversible) (No7)
   1.0522e-06 prot_P22392 [extracellular] + pmet_HMR_4028_REV [cytosol] -> ADP [cytosol] + CTP [cytosol]
   Genes: NME2

86. (No2)
   1.213e-06 prot_O00746 [extracellular] + pmet_HMR_4028 [cytosol] -> ATP [cytosol] + CDP [cytosol]
   Genes: NME4

87. (No3)
   1.213e-06 prot_P56597 [extracellular] + pmet_HMR_4028 [cytosol] -> ATP [cytosol] + CDP [cytosol]
   Genes: NME5

88. (No4)
   1.213e-06 prot_Q9Y5B8 [extracellular] + pmet_HMR_4028 [cytosol] -> ATP [cytosol] + CDP [cytosol]
   Genes: NME7

89. (No5)
   1.213e-06 prot_O75414 [extracellular] + pmet_HMR_4028 [cytosol] -> ATP [cytosol] + CDP [cytosol]
   Genes: NME6

90. (No6)
   1.213e-06 prot_P15531 [extracellular] + pmet_HMR_4028 [cytosol] -> ATP [cytosol] + CDP [cytosol]
   Genes: NME1

91. (No7)
   1.213e-06 prot_P22392 [extracellular] + pmet_HMR_4028 [cytosol] -> ATP [cytosol] + CDP [cytosol]
   Genes: NME2

92. (No2)
   pmet_HMR_4032 [cytosol] + 1.9841e-05 prot_P17812 [extracellular] -> ADP [cytosol] + CTP [cytosol] + H+ [cytosol] + Pi [cytosol]
   Genes: CTPS1

93. (arm)
   ATP + glutamine + H2O + UTP -> pmet_HMR_4194  (cytosol)
   Genes: CTPS2 or CTPS1

94. (No1)
   1.9841e-05 prot_Q9NRF8 [extracellular] + pmet_HMR_4194 [cytosol] -> ADP [cytosol] + CTP [cytosol] + glutamate [cytosol] + 2 H+ [cytosol] + Pi [cytosol]
   Genes: CTPS2

95. (No2)
   1.9841e-05 prot_P17812 [extracellular] + pmet_HMR_4194 [cytosol] -> ADP [cytosol] + CTP [cytosol] + glutamate [cytosol] + 2 H+ [cytosol] + Pi [cytosol]
   Genes: CTPS1

96. (No2)
   2.3501e-07 prot_P30613 [extracellular] + pmet_HMR_4210 [cytosol] -> pyruvate [cytosol] + UTP [cytosol]
   Genes: PKLR

97. (reversible) (No2)
   2.3501e-07 prot_P30613 [extracellular] + pmet_HMR_6627_REV [cytosol] -> dTDP [cytosol] + H+ [cytosol] + PEP [cytosol]
   Genes: PKLR

98. (reversible) (No2)
   2.0886e-05 prot_O00746 [extracellular] + pmet_HMR_4635_REV [cytosol] -> ADP [cytosol] + dTTP [cytosol]
   Genes: NME4

99. (reversible) (No3)
   2.0886e-05 prot_P56597 [extracellular] + pmet_HMR_4635_REV [cytosol] -> ADP [cytosol] + dTTP [cytosol]
   Genes: NME5

100. (reversible) (No4)
   2.0886e-05 prot_Q9Y5B8 [extracellular] + pmet_HMR_4635_REV [cytosol] -> ADP [cytosol] + dTTP [cytosol]
   Genes: NME7

101. (reversible) (No5)
   2.0886e-05 prot_O75414 [extracellular] + pmet_HMR_4635_REV [cytosol] -> ADP [cytosol] + dTTP [cytosol]
   Genes: NME6

102. (reversible) (No6)
   2.0886e-05 prot_P15531 [extracellular] + pmet_HMR_4635_REV [cytosol] -> ADP [cytosol] + dTTP [cytosol]
   Genes: NME1

103. (reversible) (No7)
   2.0886e-05 prot_P22392 [extracellular] + pmet_HMR_4635_REV [cytosol] -> ADP [cytosol] + dTTP [cytosol]
   Genes: NME2

104. (No2)
   1.9841e-07 prot_O00746 [extracellular] + pmet_HMR_4635 [cytosol] -> ATP [cytosol] + dTDP [cytosol]
   Genes: NME4

105. (No3)
   1.9841e-07 prot_P56597 [extracellular] + pmet_HMR_4635 [cytosol] -> ATP [cytosol] + dTDP [cytosol]
   Genes: NME5

106. (No4)
   1.9841e-07 prot_Q9Y5B8 [extracellular] + pmet_HMR_4635 [cytosol] -> ATP [cytosol] + dTDP [cytosol]
   Genes: NME7

107. (No5)
   1.9841e-07 prot_O75414 [extracellular] + pmet_HMR_4635 [cytosol] -> ATP [cytosol] + dTDP [cytosol]
   Genes: NME6

108. (No6)
   1.9841e-07 prot_P15531 [extracellular] + pmet_HMR_4635 [cytosol] -> ATP [cytosol] + dTDP [cytosol]
   Genes: NME1

109. (No7)
   1.9841e-07 prot_P22392 [extracellular] + pmet_HMR_4635 [cytosol] -> ATP [cytosol] + dTDP [cytosol]
   Genes: NME2

110. (reversible) (No2)
   2.0886e-05 prot_O00746 [extracellular] + pmet_HMR_6614_REV [cytosol] -> dADP [cytosol] + dTTP [cytosol]
   Genes: NME4

111. (reversible) (No3)
   2.0886e-05 prot_P56597 [extracellular] + pmet_HMR_6614_REV [cytosol] -> dADP [cytosol] + dTTP [cytosol]
   Genes: NME5

112. (reversible) (No4)
   2.0886e-05 prot_Q9Y5B8 [extracellular] + pmet_HMR_6614_REV [cytosol] -> dADP [cytosol] + dTTP [cytosol]
   Genes: NME7

113. (reversible) (No5)
   2.0886e-05 prot_O75414 [extracellular] + pmet_HMR_6614_REV [cytosol] -> dADP [cytosol] + dTTP [cytosol]
   Genes: NME6

114. (reversible) (No6)
   2.0886e-05 prot_P15531 [extracellular] + pmet_HMR_6614_REV [cytosol] -> dADP [cytosol] + dTTP [cytosol]
   Genes: NME1

115. (reversible) (No7)
   2.0886e-05 prot_P22392 [extracellular] + pmet_HMR_6614_REV [cytosol] -> dADP [cytosol] + dTTP [cytosol]
   Genes: NME2

116. (No2)
   1.9841e-07 prot_O00746 [extracellular] + pmet_HMR_6614 [cytosol] -> dATP [cytosol] + dTDP [cytosol]
   Genes: NME4

117. (No3)
   1.9841e-07 prot_P56597 [extracellular] + pmet_HMR_6614 [cytosol] -> dATP [cytosol] + dTDP [cytosol]
   Genes: NME5

118. (No4)
   1.9841e-07 prot_Q9Y5B8 [extracellular] + pmet_HMR_6614 [cytosol] -> dATP [cytosol] + dTDP [cytosol]
   Genes: NME7

119. (No5)
   1.9841e-07 prot_O75414 [extracellular] + pmet_HMR_6614 [cytosol] -> dATP [cytosol] + dTDP [cytosol]
   Genes: NME6

120. (No6)
   1.9841e-07 prot_P15531 [extracellular] + pmet_HMR_6614 [cytosol] -> dATP [cytosol] + dTDP [cytosol]
   Genes: NME1

121. (No7)
   1.9841e-07 prot_P22392 [extracellular] + pmet_HMR_6614 [cytosol] -> dATP [cytosol] + dTDP [cytosol]
   Genes: NME2

122. (No2)
   2.3501e-07 prot_P30613 [extracellular] + pmet_HMR_6627 [cytosol] -> dTTP [cytosol] + pyruvate [cytosol]
   Genes: PKLR

123. (No2)
   2.8607e-07 prot_Q9NPB1 [extracellular] + pmet_HMR_4642 [cytosol] -> deoxyuridine [cytosol] + Pi [cytosol]
   Genes: NT5M

124. (arm)
   ADP + dUTP -> pmet_HMR_4673  (cytosol)
   Genes: NME1-NME2 or NME3 or NME4 or NME5 or NME7 or NME6 or NME1 or NME2

125. (No1)
   1.9841e-07 prot_Q13232 [extracellular] + pmet_HMR_4673 [cytosol] -> ATP [cytosol] + dUDP [cytosol]
   Genes: NME3

126. (No2)
   1.9841e-07 prot_O00746 [extracellular] + pmet_HMR_4673 [cytosol] -> ATP [cytosol] + dUDP [cytosol]
   Genes: NME4

127. (No3)
   1.9841e-07 prot_P56597 [extracellular] + pmet_HMR_4673 [cytosol] -> ATP [cytosol] + dUDP [cytosol]
   Genes: NME5

128. (No4)
   1.9841e-07 prot_Q9Y5B8 [extracellular] + pmet_HMR_4673 [cytosol] -> ATP [cytosol] + dUDP [cytosol]
   Genes: NME7

129. (No5)
   1.9841e-07 prot_O75414 [extracellular] + pmet_HMR_4673 [cytosol] -> ATP [cytosol] + dUDP [cytosol]
   Genes: NME6

130. (No6)
   1.9841e-07 prot_P15531 [extracellular] + pmet_HMR_4673 [cytosol] -> ATP [cytosol] + dUDP [cytosol]
   Genes: NME1

131. (No7)
   1.9841e-07 prot_P22392 [extracellular] + pmet_HMR_4673 [cytosol] -> ATP [cytosol] + dUDP [cytosol]
   Genes: NME2

132. (arm)
   cytidine + dUTP -> pmet_HMR_4676  (cytosol)
   Genes: UCK1 or UCK2 or UCKL1

133. (No1)
   8.6806e-05 prot_Q9HA47 [extracellular] + pmet_HMR_4676 [cytosol] -> CMP [cytosol] + dUDP [cytosol] + H+ [cytosol]
   Genes: UCK1

134. (No2)
   8.6806e-05 prot_Q9BZX2 [extracellular] + pmet_HMR_4676 [cytosol] -> CMP [cytosol] + dUDP [cytosol] + H+ [cytosol]
   Genes: UCK2

135. (No3)
   8.6806e-05 prot_Q9NWZ5 [extracellular] + pmet_HMR_4676 [cytosol] -> CMP [cytosol] + dUDP [cytosol] + H+ [cytosol]
   Genes: UCKL1

136. (reversible) (No2)
   1.0522e-06 prot_O00746 [extracellular] + pmet_HMR_4673_REV [cytosol] -> ADP [cytosol] + dUTP [cytosol]
   Genes: NME4

137. (reversible) (No3)
   1.0522e-06 prot_P56597 [extracellular] + pmet_HMR_4673_REV [cytosol] -> ADP [cytosol] + dUTP [cytosol]
   Genes: NME5

138. (reversible) (No4)
   1.0522e-06 prot_Q9Y5B8 [extracellular] + pmet_HMR_4673_REV [cytosol] -> ADP [cytosol] + dUTP [cytosol]
   Genes: NME7

139. (reversible) (No5)
   1.0522e-06 prot_O75414 [extracellular] + pmet_HMR_4673_REV [cytosol] -> ADP [cytosol] + dUTP [cytosol]
   Genes: NME6

140. (reversible) (No6)
   1.0522e-06 prot_P15531 [extracellular] + pmet_HMR_4673_REV [cytosol] -> ADP [cytosol] + dUTP [cytosol]
   Genes: NME1

141. (reversible) (No7)
   1.0522e-06 prot_P22392 [extracellular] + pmet_HMR_4673_REV [cytosol] -> ADP [cytosol] + dUTP [cytosol]
   Genes: NME2

142. (No2)
   8.6806e-05 prot_Q9BZX2 [extracellular] + pmet_HMR_5352 [cytosol] -> dUDP [cytosol] + H+ [cytosol] + UMP [cytosol]
   Genes: UCK2

143. (No3)
   8.6806e-05 prot_Q9NWZ5 [extracellular] + pmet_HMR_5352 [cytosol] -> dUDP [cytosol] + H+ [cytosol] + UMP [cytosol]
   Genes: UCKL1

144. (reversible) (No2)
   6.5591e-05 prot_Q16831 [extracellular] + pmet_HMR_4579_REV [cytosol] -> Pi [cytosol] + uridine [cytosol]
   Genes: UPP1

145. (reversible), EC 4.2.1.70
   ribose-5-phosphate + uracil -> H2O + pseudouridine-5-phosphate  (cytosol)
   Genes: RPUSD4

146. HMR_7744, EC 4.2.1.70
   H2O + pseudouridine-5-phosphate -> ribose-5-phosphate + uracil  (cytosol)
   Genes: RPUSD4

147. (reversible) (No1)
   H+ [cytosol] + NADPH [cytosol] + uracil [cytosol] + 0.00017361 prot_Q12882 [extracellular] -> 5,6-Dihydrouracil [cytosol] + NADP+ [cytosol]
   Genes: DPYD

148. (No1)
   5,6-Dihydrouracil [cytosol] + NADP+ [cytosol] + 0.00069444 prot_Q12882 [extracellular] -> H+ [cytosol] + NADPH [cytosol] + uracil [cytosol]
   Genes: DPYD

149. (arm)
   5,6-Dihydrouracil + H2O -> pmet_HMR_4346  (cytosol)
   Genes: DPYSL2 or DPYSL3 or DPYS

150. (No1)
   pmet_HMR_4346 [cytosol] + 6.1728e-07 prot_Q16555 [extracellular] -> 3-ureidopropionate [cytosol] + H+ [cytosol]
   Genes: DPYSL2

151. (No2)
   pmet_HMR_4346 [cytosol] + 6.1728e-07 prot_Q14195 [extracellular] -> 3-ureidopropionate [cytosol] + H+ [cytosol]
   Genes: DPYSL3

152. (No3)
   pmet_HMR_4346 [cytosol] + 6.1728e-07 prot_Q14117 [extracellular] -> 3-ureidopropionate [cytosol] + H+ [cytosol]
   Genes: DPYS

153. (No2)
   pmet_HMR_4579 [cytosol] + 7.7375e-06 prot_Q16831 [extracellular] -> ribose-1-phosphate [cytosol] + uracil [cytosol]
   Genes: UPP1

154. (No2)
   9.6117e-07 prot_Q9BXI3 [extracellular] + pmet_HMR_3970 [cytosol] -> Pi [cytosol] + uridine [cytosol]
   Genes: NT5C1A

155. (No3)
   9.6117e-07 prot_Q9H0P0 [extracellular] + pmet_HMR_3970 [cytosol] -> Pi [cytosol] + uridine [cytosol]
   Genes: NT5C3A

156. (No4)
   2.8607e-07 prot_Q8TCD5 [extracellular] + pmet_HMR_3970 [cytosol] -> Pi [cytosol] + uridine [cytosol]
   Genes: NT5C

157. (No5)
   9.6117e-07 prot_P21589 [extracellular] + pmet_HMR_3970 [cytosol] -> Pi [cytosol] + uridine [cytosol]
   Genes: NT5E

158. (No6)
   9.6117e-07 prot_Q969T7 [extracellular] + pmet_HMR_3970 [cytosol] -> Pi [cytosol] + uridine [cytosol]
   Genes: NT5C3B

159. (No7)
   9.6117e-07 prot_Q96P26 [extracellular] + pmet_HMR_3970 [cytosol] -> Pi [cytosol] + uridine [cytosol]
   Genes: NT5C1B

160. (No8)
   2.8607e-07 prot_Q9NPB1 [extracellular] + pmet_HMR_3970 [cytosol] -> Pi [cytosol] + uridine [cytosol]
   Genes: NT5M

161. (arm)
   ATP + dUDP -> pmet_HMR_4675  (mitochondria)
   Genes: NME1-NME2 or NME3 or NME4 or NME5 or NME7 or NME6 or NME1 or NME2

162. (No1)
   1.0522e-06 prot_Q13232 [extracellular] + pmet_HMR_4675 [mitochondria] -> ADP [mitochondria] + dUTP [mitochondria]
   Genes: NME3

163. Ribonucleoside-Diphosphate Reductase (reversible), EC 1.17.4.1
   dUTP + H2O + oxidized thioredoxin -> thioredoxin + UTP  (mitochondria)

164. Ribonucleoside-Diphosphate Reductase, EC 1.17.4.1
   thioredoxin + UTP -> dUTP + H2O + oxidized thioredoxin  (mitochondria)

165. (arm)
   dUTP + H2O -> pmet_HMR_4643  (mitochondria)
   Genes: ITPA or DUT

166. (No1)
   4.2735e-07 prot_Q9BY32 [extracellular] + pmet_HMR_4643 [mitochondria] -> dUMP [mitochondria] + H+ [mitochondria] + PPi [mitochondria]
   Genes: ITPA

167. (No2)
   pmet_HMR_4643 [mitochondria] + 3.0292e-05 prot_P33316 [extracellular] -> dUMP [mitochondria] + H+ [mitochondria] + PPi [mitochondria]
   Genes: DUT

168. (arm)
   dUTP + H2O + oxidized thioredoxin -> pmet_HMR_6621  (mitochondria)
   Genes: (RRM2B and TXN2 and RRM1 and RRM2) or (RRM2B and TXN and RRM1 and RRM2)

169. (No1)
   0.00095785 prot_P23921 [extracellular] + 0.00095785 prot_P31350 [extracellular] + 0.00095785 prot_Q7LG56 [extracellular] + 0.00095785 prot_Q99757 [extracellular] + pmet_HMR_6621 [mitochondria] -> thioredoxin [mitochondria] + UTP [mitochondria]
   Genes: RRM2B and TXN2 and RRM1 and RRM2

170. (reversible) (arm)
   thioredoxin + UTP -> pmet_HMR_6621_REV  (mitochondria)
   Genes: (RRM2B and TXN2 and RRM1 and RRM2) or (RRM2B and TXN and RRM1 and RRM2)

171. (reversible) (No1)
   0.00095785 prot_P23921 [extracellular] + 0.00095785 prot_P31350 [extracellular] + 0.00095785 prot_Q7LG56 [extracellular] + 0.00095785 prot_Q99757 [extracellular] + pmet_HMR_6621_REV [mitochondria] -> dUTP [mitochondria] + H2O [mitochondria] + oxidized thioredoxin [mitochondria]
   Genes: RRM2B and TXN2 and RRM1 and RRM2

172. (reversible) (No2)
   0.00095785 prot_P23921 [extracellular] + 0.00095785 prot_P31350 [extracellular] + 0.00095785 prot_Q7LG56 [extracellular] + 0.00095785 prot_P10599 [extracellular] + pmet_HMR_6621_REV [mitochondria] -> dUTP [mitochondria] + H2O [mitochondria] + oxidized thioredoxin [mitochondria]
   Genes: RRM2B and TXN and RRM1 and RRM2

173. (No2)
   0.00095785 prot_P23921 [extracellular] + 0.00095785 prot_P31350 [extracellular] + 0.00095785 prot_Q7LG56 [extracellular] + 0.00095785 prot_P10599 [extracellular] + pmet_HMR_6621 [mitochondria] -> thioredoxin [mitochondria] + UTP [mitochondria]
   Genes: RRM2B and TXN and RRM1 and RRM2

174. (No2)
   1.0522e-06 prot_O00746 [extracellular] + pmet_HMR_4675 [mitochondria] -> ADP [mitochondria] + dUTP [mitochondria]
   Genes: NME4

175. (No3)
   1.0522e-06 prot_P56597 [extracellular] + pmet_HMR_4675 [mitochondria] -> ADP [mitochondria] + dUTP [mitochondria]
   Genes: NME5

176. (No4)
   1.0522e-06 prot_Q9Y5B8 [extracellular] + pmet_HMR_4675 [mitochondria] -> ADP [mitochondria] + dUTP [mitochondria]
   Genes: NME7

177. (No5)
   1.0522e-06 prot_O75414 [extracellular] + pmet_HMR_4675 [mitochondria] -> ADP [mitochondria] + dUTP [mitochondria]
   Genes: NME6

178. (No6)
   1.0522e-06 prot_P15531 [extracellular] + pmet_HMR_4675 [mitochondria] -> ADP [mitochondria] + dUTP [mitochondria]
   Genes: NME1

179. (No7)
   1.0522e-06 prot_P22392 [extracellular] + pmet_HMR_4675 [mitochondria] -> ADP [mitochondria] + dUTP [mitochondria]
   Genes: NME2

180. (arm)
   H+ + NADPH + oxidized thioredoxin -> pmet_HMR_3931  (cytosol)
   Genes: TXNRD2 or TXNRD3 or TXNRD1

181. (No1)
   pmet_HMR_3931 [cytosol] + 8.3417e-06 prot_Q9NNW7 [extracellular] -> NADP+ [cytosol] + thioredoxin [cytosol]
   Genes: TXNRD2

182. (No2)
   pmet_HMR_3931 [cytosol] + 8.3417e-06 prot_Q86VQ6 [extracellular] -> NADP+ [cytosol] + thioredoxin [cytosol]
   Genes: TXNRD3

183. (No3)
   pmet_HMR_3931 [cytosol] + 8.3417e-06 prot_Q16881 [extracellular] -> NADP+ [cytosol] + thioredoxin [cytosol]
   Genes: TXNRD1

184. (No1)
   ADP [cytosol] + UDP [cytosol] + 1.4775e-06 prot_P30085 [extracellular] -> ATP [cytosol] + UMP [cytosol]
   Genes: CMPK1

185. (No1)
   2 ATP [cytosol] + glutamine [cytosol] + H2O [cytosol] + HCO3- [cytosol] + 2.2222e-07 prot_P27708 [extracellular] -> 2 ADP [cytosol] + carbamoyl-phosphate [cytosol] + glutamate [cytosol] + 2 H+ [cytosol] + Pi [cytosol]
   Genes: CAD

186. (reversible) (No1)
   aspartate [cytosol] + carbamoyl-phosphate [cytosol] + 1.0443e-07 prot_P27708 [extracellular] -> H+ [cytosol] + N-carbamoyl-L-aspartate [cytosol] + Pi [cytosol]
   Genes: CAD

187. (No1)
   H+ [cytosol] + N-carbamoyl-L-aspartate [cytosol] + Pi [cytosol] + 0.00011201 prot_P27708 [extracellular] -> aspartate [cytosol] + carbamoyl-phosphate [cytosol]
   Genes: CAD

188. (reversible) (No1)
   H+ [cytosol] + N-carbamoyl-L-aspartate [cytosol] + 0.00011201 prot_P27708 [extracellular] -> (S)-dihydroorotate [cytosol] + H2O [cytosol]
   Genes: CAD

189. (No1)
   (S)-dihydroorotate [cytosol] + H2O [cytosol] + 0.00014854 prot_P27708 [extracellular] -> H+ [cytosol] + N-carbamoyl-L-aspartate [cytosol]
   Genes: CAD

190. (No1)
   (S)-dihydroorotate [cytosol] + ubiquinone [mitochondria] + 3.23e-06 prot_Q02127 [extracellular] -> orotate [cytosol] + ubiquinol [mitochondria]
   Genes: DHODH

191. (reversible) (No1)
   orotate [cytosol] + PRPP [cytosol] + 2.572e-05 prot_P11172 [extracellular] -> orotidine-5-phosphate [cytosol] + PPi [cytosol]
   Genes: UMPS

192. (No1)
   H+ [cytosol] + orotidine-5-phosphate [cytosol] + 3.4294e-05 prot_P11172 [extracellular] -> CO2 [cytosol] + UMP [cytosol]
   Genes: UMPS

193. (No1)
   orotidine-5-phosphate [cytosol] + PPi [cytosol] + 3.4294e-05 prot_P11172 [extracellular] -> orotate [cytosol] + PRPP [cytosol]
   Genes: UMPS

194. (reversible) (No1)
   orotate [cytosol] + ubiquinol [mitochondria] + 3.7037e-06 prot_Q02127 [extracellular] -> (S)-dihydroorotate [cytosol] + ubiquinone [mitochondria]
   Genes: DHODH

195. (arm)
   H2O + UDP -> pmet_HMR_4059  (endoplasmic reticulum)
   Genes: ENTPD2 or ENTPD1 or ENTPD3 or CANT1 or ENTPD5 or ENTPD8 or ENTPD4 or ENTPD6

196. (No1)
   3.4336e-06 prot_Q9Y5L3 [extracellular] + pmet_HMR_4059 [endoplasmic reticulum] -> H+ [endoplasmic reticulum] + Pi [endoplasmic reticulum] + UMP [endoplasmic reticulum]
   Genes: ENTPD2

197. (No2)
   3.4336e-06 prot_P49961 [extracellular] + pmet_HMR_4059 [endoplasmic reticulum] -> H+ [endoplasmic reticulum] + Pi [endoplasmic reticulum] + UMP [endoplasmic reticulum]
   Genes: ENTPD1

198. (No3)
   3.4336e-06 prot_O75355 [extracellular] + pmet_HMR_4059 [endoplasmic reticulum] -> H+ [endoplasmic reticulum] + Pi [endoplasmic reticulum] + UMP [endoplasmic reticulum]
   Genes: ENTPD3

199. (No4)
   1.1671e-06 prot_Q8WVQ1 [extracellular] + pmet_HMR_4059 [endoplasmic reticulum] -> H+ [endoplasmic reticulum] + Pi [endoplasmic reticulum] + UMP [endoplasmic reticulum]
   Genes: CANT1

200. (No5)
   7.2527e-08 prot_O75356 [extracellular] + pmet_HMR_4059 [endoplasmic reticulum] -> H+ [endoplasmic reticulum] + Pi [endoplasmic reticulum] + UMP [endoplasmic reticulum]
   Genes: ENTPD5